One subsystem of CL_bin_30_pep (JianfengLiu1/Biohydrogen_GEMs_iMeta), a genome-scale metabolic model of an organism or community that the file does not name: 5 reactions.
The model file names no subsystems; reactions are grouped by the subsystem or pathway that their identifiers have in BiGG, VMH, KEGG or MetaCyc, so a group may be only a fragment of its pathway.

1. Co transport via diffusion (extracellular to periplasm)
   Carbon monoxide [extracellular space] <=> Carbon monoxide [periplasm]
   Genes: none (spontaneous)

Boundary reactions, extracellular space, both ways: 4-aminobenzoyl-glutamate; Butanol; Guanine.

Boundary reactions, periplasm, leaves the system: Protoheme.

Subsystem: Transport, Outer Membrane